Folate biosynthesis in an organism or community that the file does not name
Subsystem of Cherry (AsaLap/PlantGEMs), a genome-scale metabolic model of an organism or community that the file does not name. It holds 13 reactions and 25 genes.

1. gamma-glutamyl hydrolase, putative / gamma-Glu-X carboxypeptidase, putative / conjugase, putative (R04242_c), EC 3.4.19.9
   Tetrahydrofolyl-[Glu](n) → Poly-L-glutamate + Tetrahydrofolate  (cytosol)
   Genes: mRNA:PAV04_REGINAg0207501 or mRNA:PAV04_REGINAg0207501

2. folylpolyglutamate synthase (fpgs2) (R00942_c), EC 6.3.2.17
   Tetrahydrofolate + ATP_c + L-Glutamate_c ⇌ Tetrahydrofolyl-[Glu](2) + ADP_c + Orthophosphate_c  (cytosol)
   Genes: mRNA:PAV02_REGINAg0135001

3. folylpolyglutamate synthase (fpgs2) (R04241_c), EC 6.3.2.17
   ATP_c + L-Glutamate_c ⇌ ADP_c + Orthophosphate_c  (cytosol)
   Genes: mRNA:PAV02_REGINAg0135001

4. HPPK, 2-amino-4-hydroxy-6-hydroxymethyldihydropteridine diphosphokinase (R03503_c), EC 2.7.6.3
   2-Amino-4-hydroxy-6-hydroxymethyl-7,8-dihydropteridine + ATP_c ⇌ AMP_c + 2-Amino-7,8-dihydro-4-hydroxy-6-(diphosphooxymethyl)pteridine  (cytosol)
   Genes: mRNA:PAV01_REGINAg0080651

5. dihydropteroate synthase (R03067_c), EC 2.5.1.15
   2-Amino-7,8-dihydro-4-hydroxy-6-(diphosphooxymethyl)pteridine + 4-Aminobenzoate ⇌ Dihydropteroate + Pyrophosphate_c  (cytosol)
   Genes: mRNA:PAV01_REGINAg0080651

6. aminodeoxychorismate synthase (R01716_c), EC 2.6.1.85
   Chorismate + L-Glutamine_c → 4-Amino-4-deoxychorismate + L-Glutamate_c  (cytosol)
   Genes: mRNA:PAV02_REGINAg0123011

7. aminodeoxychorismate lyase (R05553_c), EC 4.1.3.38
   4-Amino-4-deoxychorismate → 4-Aminobenzoate + Pyruvate_c  (cytosol)
   Genes: mRNA:PAV01_REGINAg0065091

8. DNA repair protein / transcription factor protein (UVH6) (R04621_c), EC 3.6.1.-
   Dihydroneopterin phosphate + H2O_c → 2-Amino-4-hydroxy-6-(D-erythro-1,2,3-trihydroxypropyl)-7,8-dihydropteridine + Orthophosphate_c  (cytosol)
   Genes: mRNA:PAV02_REGINAg0107111 or mRNA:PAV04_REGINAg0225861 or mRNA:PAV01_REGINAg0036711 or mRNA:PAV05_REGINAg0235601 or mRNA:PAV01_REGINAg0078101 or mRNA:PAV01_REGINAg0035971 or mRNA:PAV01_REGINAg0048701 or mRNA:PAV08_REGINAg0364381 or mRNA:PAV08_REGINAg0381621 or mRNA:PAV07_REGINAg0339221 or mRNA:PAV05_REGINAg0243881 or mRNA:000349F_QUIVER_OBJg0441951 or mRNA:000055F_QUIVER_SUBSEQ_1373263-1499920_OBJg0415761 or mRNA:000062F_QUIVER_SUBSEQ_1180112-1304188_OBJg0416071 or mRNA:PAV02_REGINAg0094561 or mRNA:000062F_QUIVER_SUBSEQ_1180112-1304188_OBJg0416181 or mRNA:PAV02_REGINAg0094591 or mRNA:PAV04_REGINAg0188831 or mRNA:PAV01_REGINAg0077071

9. DNA repair protein / transcription factor protein (UVH6) (R04638_c), EC 3.6.1.-
   2-Amino-4-hydroxy-6-(erythro-1,2,3-trihydroxypropyl)dihydropteridine triphosphate + H2O_c → Dihydroneopterin phosphate + Pyrophosphate_c  (cytosol)
   Genes: mRNA:PAV02_REGINAg0107111 or mRNA:PAV04_REGINAg0225861 or mRNA:PAV01_REGINAg0036711 or mRNA:PAV05_REGINAg0235601 or mRNA:PAV01_REGINAg0078101 or mRNA:PAV01_REGINAg0035971 or mRNA:PAV01_REGINAg0048701 or mRNA:PAV08_REGINAg0364381 or mRNA:PAV08_REGINAg0381621 or mRNA:PAV07_REGINAg0339221 or mRNA:PAV05_REGINAg0243881 or mRNA:000349F_QUIVER_OBJg0441951 or mRNA:000055F_QUIVER_SUBSEQ_1373263-1499920_OBJg0415761 or mRNA:000062F_QUIVER_SUBSEQ_1180112-1304188_OBJg0416071 or mRNA:PAV02_REGINAg0094561 or mRNA:000062F_QUIVER_SUBSEQ_1180112-1304188_OBJg0416181 or mRNA:PAV02_REGINAg0094591 or mRNA:PAV04_REGINAg0188831 or mRNA:PAV01_REGINAg0077071

10. GTP cyclohydrolase I (R00428_c), EC 3.5.4.16
   GTP_c + H2O_c → Formamidopyrimidine nucleoside triphosphate  (cytosol)
   Genes: mRNA:PAV08_REGINAg0392781

11. GTP cyclohydrolase I (R05046_c), EC 3.5.4.16
   Formamidopyrimidine nucleoside triphosphate + H2O_c → 2,5-Diaminopyrimidine nucleoside triphosphate + Formate  (cytosol)
   Genes: mRNA:PAV08_REGINAg0392781

12. GTP cyclohydrolase I (R05048_c), EC 3.5.4.16
   2,5-Diaminopyrimidine nucleoside triphosphate → 2,5-Diamino-6-(5'-triphosphoryl-3',4'-trihydroxy-2'-oxopentyl)-amino-4-oxopyrimidine  (cytosol)
   Genes: mRNA:PAV08_REGINAg0392781

13. GTP cyclohydrolase I (R04639N_c), EC 3.5.4.16
   2,5-Diamino-6-(5'-triphosphoryl-3',4'-trihydroxy-2'-oxopentyl)-amino-4-oxopyrimidine → 2-Amino-4-hydroxy-6-(erythro-1,2,3-trihydroxypropyl)dihydropteridine triphosphate + H2O_c  (cytosol)
   Genes: mRNA:PAV08_REGINAg0392781

Genes: mRNA:PAV02_REGINAg0135001, mRNA:PAV04_REGINAg0207501, mRNA:PAV02_REGINAg0107111, mRNA:PAV04_REGINAg0225861, mRNA:PAV01_REGINAg0036711, mRNA:PAV05_REGINAg0235601, mRNA:PAV01_REGINAg0078101, mRNA:PAV01_REGINAg0035971, mRNA:PAV01_REGINAg0048701, mRNA:PAV08_REGINAg0364381, mRNA:PAV08_REGINAg0381621, mRNA:PAV07_REGINAg0339221, mRNA:PAV05_REGINAg0243881, mRNA:000349F_QUIVER_OBJg0441951, mRNA:000055F_QUIVER_SUBSEQ_1373263-1499920_OBJg0415761, mRNA:000062F_QUIVER_SUBSEQ_1180112-1304188_OBJg0416071, mRNA:PAV02_REGINAg0094561, mRNA:000062F_QUIVER_SUBSEQ_1180112-1304188_OBJg0416181, mRNA:PAV02_REGINAg0094591, mRNA:PAV04_REGINAg0188831, mRNA:PAV01_REGINAg0077071, mRNA:PAV08_REGINAg0392781, mRNA:PAV01_REGINAg0080651, mRNA:PAV02_REGINAg0123011, mRNA:PAV01_REGINAg0065091